A KEGG organism pathway
Organism: Vibrio breoganii (Prokaryotes > Bacteria > other Gammaproteobacteria > Vibrio) (part 6 of 8)
Genes are placed on KEGG's reference pathway by orthology. The organism may not use every step.

[Further reactions]
- 2-Oxoadipate <=> Glutaryl-CoA. 2-Oxoadipate + CoA + NAD+ <=> Glutaryl-CoA + CO2 + NADH + H+ (R01933, EC 1.2.1.-). Catalysed by dihydrolipoyl dehydrogenase: A6E01_01050, A6E01_10600; 2-oxoglutarate dehydrogenase E2 component (dihydrolipoamide succinyltransferase): A6E01_09205.
- Malonyl-[acyl-carrier protein] + Hexadecanoyl-[acp] <=> 3-Oxostearoyl-[acp]. Hexadecanoyl-[acp] + Malonyl-[acyl-carrier protein] <=> 3-Oxostearoyl-[acp] + Acyl-carrier protein + CO2 (R07762, EC 2.3.1.179, 2.3.1.41). Catalysed by 3-oxoacyl-[acyl-carrier-protein] synthase I: A6E01_08505; 3-oxoacyl-[acyl-carrier-protein] synthase II: A6E01_08830.
- 3-Oxostearoyl-[acp] <=> (3R)-3-Hydroxyoctadecanoyl-[acyl-carrier protein]. 3-Oxostearoyl-[acp] + NADPH + H+ <=> (3R)-3-Hydroxyoctadecanoyl-[acyl-carrier protein] + NADP+ (R07763, EC 1.1.1.100). Catalysed by 3-oxoacyl-[acyl-carrier protein] reductase: fabG.
- (3R)-3-Hydroxyoctadecanoyl-[acyl-carrier protein] <=> (2E)-Octadecenoyl-[acp]. (3R)-3-Hydroxyoctadecanoyl-[acyl-carrier protein] <=> (2E)-Octadecenoyl-[acp] + H2O (R07764, EC 2.3.1.-, 4.2.1.-). Catalysed by 3-hydroxyacyl-[acyl-carrier-protein] dehydratase: A6E01_09670.
- Retinol <=> Retinal. Retinol + NAD+ <=> Retinal + NADH + H+ (R02124, EC 1.1.1.1). Catalysed by S-(hydroxymethyl)glutathione dehydrogenase / alcohol dehydrogenase: A6E01_09965.
- CoA <=> Acyl-carrier protein. CoA + Apo-[acyl-carrier protein] <=> Adenosine 3',5'-bisphosphate + Acyl-carrier protein (R01625, EC 2.7.8.7). Catalysed by holo-[acyl-carrier protein] synthase: A6E01_10880.
- Acyl-carrier protein <=> Pantetheine 4'-phosphate. Acyl-carrier protein + H2O <=> Pantetheine 4'-phosphate + Apo-[acyl-carrier protein] (R01623, EC 3.1.4.14). Catalysed by acyl carrier protein phosphodiesterase: A6E01_16310.
- Pantetheine 4'-phosphate <=> Dephospho-CoA. Dephospho-CoA + H2O <=> Pantetheine 4'-phosphate + AMP (R03036, EC 3.6.1.9). Catalysed by nucleoside triphosphate diphosphatase: A6E01_10860.
- (S)-3-Hydroxybutanoyl-CoA <=> (R)-3-Hydroxybutanoyl-CoA (R03276, EC 5.1.2.3). Catalysed by 3-hydroxyacyl-CoA dehydrogenase / enoyl-CoA hydratase / 3-hydroxybutyryl-CoA epimerase: A6E01_08575; 3-hydroxyacyl-CoA dehydrogenase / enoyl-CoA hydratase / 3-hydroxybutyryl-CoA epimerase / enoyl-CoA isomerase: A6E01_12975.
- Crotonoyl-CoA <=> Butanoyl-CoA. Butanoyl-CoA + NAD+ <=> Crotonoyl-CoA + NADH + H+ (R01171, EC 1.3.1.44). Catalysed by enoyl-[acyl-carrier protein] reductase / trans-2-enoyl-CoA reductase (NAD+): A6E01_05885, A6E01_16260.
- 3-Oxopropanoate <=> beta-Alanine. L-Alanine + 3-Oxopropanoate <=> Pyruvate + beta-Alanine (R00907, EC 2.6.1.18). Catalysed by beta-alanine--pyruvate transaminase: A6E01_17915.
- 3-Oxopropanoate <=> beta-Alanine. beta-Alanine + 2-Oxoglutarate <=> 3-Oxopropanoate + L-Glutamate (R00908, EC 2.6.1.19, 2.6.1.55). Catalysed by 4-aminobutyrate aminotransferase / (S)-3-amino-2-methylpropionate transaminase / 5-aminovalerate transaminase: A6E01_13710; taurine---2-oxoglutarate transaminase: A6E01_10125.
- Propanoyl-CoA <=> Propanoyl phosphate. Propanoyl-CoA + Orthophosphate <=> Propanoyl phosphate + CoA (R00921, EC 2.3.1.8). Catalysed by phosphate acetyltransferase: A6E01_03770.
- Propanoyl-CoA <=> 2-Methylacetoacetyl-CoA. Propanoyl-CoA + Acetyl-CoA <=> CoA + 2-Methylacetoacetyl-CoA (R00927, EC 2.3.1.16). Catalysed by acetyl-CoA acyltransferase: A6E01_08580, fadA.
- Fumarate <=> L-Aspartate. L-Aspartate <=> Fumarate + Ammonia (R00490, EC 4.3.1.1). Catalysed by aspartate ammonia-lyase: A6E01_12165.
- L-Glutamate <=> L-Glutamine. L-Glutamine + H2O <=> L-Glutamate + Ammonia (R00256, EC 3.5.1.2, 6.3.5.5). Catalysed by glutaminase: A6E01_11110; carbamoyl-phosphate synthase large subunit: A6E01_02145; carbamoyl-phosphate synthase small subunit: A6E01_02140.
- L-Glutamate <=> D-Glutamate (R00260, EC 5.1.1.3). Catalysed by glutamate racemase: A6E01_12565.
- 2-Oxoglutarate <=> L-Glutamate. 2 L-Glutamate + NADP+ <=> L-Glutamine + 2-Oxoglutarate + NADPH + H+ (R00114, EC 1.4.1.13). Catalysed by glutamate synthase (NADPH) large chain: A6E01_02180, A6E01_02190; glutamate synthase (NADPH) small chain: A6E01_02175, gltD, A6E01_07805.
- L-Glutamate <=> (S)-1-Pyrroline-5-carboxylate. (S)-1-Pyrroline-5-carboxylate + NAD+ + 2 H2O <=> L-Glutamate + NADH + H+ (R00707, EC 1.2.1.88). Catalysed by RHH-type transcriptional regulator, proline utilization regulon repressor / proline dehydrogenase / delta 1-pyrroline-5-carboxylate dehydrogenase: A6E01_13120.
- 2-Oxoglutarate <=> L-Glutamate. L-Glutamate + NAD+ + H2O <=> 2-Oxoglutarate + Ammonia + NADH + H+ (R00243, EC 1.4.1.2). Catalysed by glutamate dehydrogenase: A6E01_06640.
- (4R)-4-Hydroxy-2-oxoglutarate <=> L-erythro-4-Hydroxyglutamate. L-erythro-4-Hydroxyglutamate + 2-Oxoglutarate <=> (4R)-4-Hydroxy-2-oxoglutarate + L-Glutamate (R05052, EC 2.6.1.1). Catalysed by aspartate aminotransferase: A6E01_16095.
- L-erythro-4-Hydroxyglutamate <=> L-1-Pyrroline-3-hydroxy-5-carboxylate. L-1-Pyrroline-3-hydroxy-5-carboxylate + NAD+ + 2 H2O <=> L-erythro-4-Hydroxyglutamate + NADH + H+ (R04444, EC 1.2.1.88). Catalysed by RHH-type transcriptional regulator, proline utilization regulon repressor / proline dehydrogenase / delta 1-pyrroline-5-carboxylate dehydrogenase: A6E01_13120.
- L-erythro-4-Hydroxyglutamate <=> L-1-Pyrroline-3-hydroxy-5-carboxylate. L-1-Pyrroline-3-hydroxy-5-carboxylate + NADP+ + 2 H2O <=> L-erythro-4-Hydroxyglutamate + NADPH + H+ (R04445, EC 1.2.1.88). Catalysed by RHH-type transcriptional regulator, proline utilization regulon repressor / proline dehydrogenase / delta 1-pyrroline-5-carboxylate dehydrogenase: A6E01_13120.
- L-erythro-4-Hydroxyglutamate <=> L-4-Hydroxyglutamate semialdehyde. L-erythro-4-Hydroxyglutamate + NADH + H+ <=> L-4-Hydroxyglutamate semialdehyde + NAD+ + H2O (R05051, EC 1.2.1.88). Catalysed by RHH-type transcriptional regulator, proline utilization regulon repressor / proline dehydrogenase / delta 1-pyrroline-5-carboxylate dehydrogenase: A6E01_13120.
- L-Serine + Glyoxylate <=> Glycine + Hydroxypyruvate. L-Serine + Pyruvate <=> Hydroxypyruvate + L-Alanine (R00585, EC 2.6.1.51). Catalysed by alanine-glyoxylate transaminase / serine-glyoxylate transaminase / serine-pyruvate transaminase: A6E01_11640.
- Pyridoxine <=> Pyridoxine phosphate. ATP + Pyridoxine <=> ADP + Pyridoxine phosphate (R01909, EC 2.7.1.35). Catalysed by pyridoxine kinase: A6E01_03900, A6E01_15445.
- Glycine <=> L-2-Amino-3-oxobutanoic acid. Acetyl-CoA + Glycine <=> CoA + L-2-Amino-3-oxobutanoic acid (R00371, EC 2.3.1.29). Catalysed by glycine C-acetyltransferase: A6E01_16640.
- Glycine <=> L-Threonine. L-Threonine <=> Glycine + Acetaldehyde (R00751, EC 4.1.2.48). Catalysed by threonine aldolase: A6E01_16295.
- L-Threonine <=> L-2-Amino-3-oxobutanoic acid. L-Threonine + NAD+ <=> L-2-Amino-3-oxobutanoic acid + NADH + H+ (R01465, EC 1.1.1.103). Catalysed by threonine 3-dehydrogenase: A6E01_16635.
- Ammonia <=> Hydroxylamine. Ammonia + NAD+ + H2O <=> Hydroxylamine + NADH + H+ (R00143, EC 1.7.99.1). Catalysed by hydroxylamine reductase: A6E01_02775.
- alpha-Aminopropiononitrile <=> Alanine. alpha-Aminopropiononitrile + 2 H2O <=> Alanine + Ammonia (R03542, EC 3.5.5.1). Catalysed by nitrilase: A6E01_05890, A6E01_14295.
- gamma-Amino-gamma-cyanobutanoate <=> Glutamate. gamma-Amino-gamma-cyanobutanoate + 2 H2O <=> Glutamate + Ammonia (R01887, EC 3.5.5.1). Catalysed by nitrilase: A6E01_05890, A6E01_14295.
- L-Aspartate <=> D-Aspartate (R00491, EC 5.1.1.13). Catalysed by aspartate racemase: A6E01_07655.
- Pyruvate <=> (S)-Lactate. (S)-Lactate + 2 Ferricytochrome c <=> Pyruvate + 2 Ferrocytochrome c + 2 H+ (R00196, EC 1.1.2.3). Catalysed by L-lactate dehydrogenase (cytochrome): lldD (A6E01_14270).
- Acetate <=> Acetyl adenylate. ATP + Acetate <=> Diphosphate + Acetyl adenylate (R00316, EC 6.2.1.1). Catalysed by acetyl-CoA synthetase: A6E01_12220.
- Acetyl adenylate <=> Acetyl-CoA. Acetyl adenylate + CoA <=> AMP + Acetyl-CoA (R00236, EC 6.2.1.1). Catalysed by acetyl-CoA synthetase: A6E01_12220.
- Acetaldehyde <=> Phosphonoacetaldehyde. Phosphonoacetaldehyde + H2O <=> Acetaldehyde + Orthophosphate (R00747, EC 3.11.1.1). Catalysed by phosphonoacetaldehyde hydrolase: A6E01_17755.
- Acetyl phosphate <=> Acetate. Acetyl phosphate + H2O <=> Acetate + Orthophosphate (R00317, EC 3.6.1.7). Catalysed by acylphosphatase: A6E01_06750.
- Pyruvate <=> Acetyl-CoA. Acetyl-CoA + Formate <=> CoA + Pyruvate (R00212, EC 2.3.1.54). Catalysed by formate C-acetyltransferase: A6E01_05080.
- Pyruvate <=> (R)-Lactate. (R)-Lactate + Acceptor <=> Pyruvate + Reduced acceptor (R00297, EC 1.1.99.6). Catalysed by D-lactate dehydrogenase: A6E01_14265.
- Pyruvate <=> (R)-Lactate. (R)-Lactate + NAD+ <=> Pyruvate + NADH + H+ (R00704, EC 1.1.1.28). Catalysed by D-lactate dehydrogenase: A6E01_05705.
- Pyruvate <=> L-Cysteine. L-Cysteine + H2O <=> Hydrogen sulfide + Pyruvate + Ammonia (R00782, EC 4.4.1.13). Catalysed by cysteine-S-conjugate beta-lyase: A6E01_05540.
- L-Cystine <=> Thiocysteine. L-Cystine + H2O <=> Pyruvate + Ammonia + Thiocysteine (R02408, EC 4.4.1.13). Catalysed by cysteine-S-conjugate beta-lyase: A6E01_05540.
- L-Cysteate <=> 3-Sulfopyruvate. L-Cysteate + 2-Oxoglutarate <=> 3-Sulfopyruvate + L-Glutamate (R02433, EC 2.6.1.1). Catalysed by aspartate aminotransferase: A6E01_16095.
- Pyruvate <=> Mercaptopyruvate. Mercaptopyruvate + Thioredoxin <=> Hydrogen sulfide + Pyruvate + Thioredoxin disulfide (R03105, EC 2.8.1.2). Catalysed by thiosulfate/3-mercaptopyruvate sulfurtransferase: A6E01_06045.
- L-Cysteine <=> D-Cysteine (R00903, EC 5.1.1.10). Catalysed by amino-acid racemase: A6E01_08745.
- 3-Sulfinylpyruvate <=> 3-Sulfino-L-alanine. 3-Sulfino-L-alanine + 2-Oxoglutarate <=> 3-Sulfinylpyruvate + L-Glutamate (R02619, EC 2.6.1.1). Catalysed by aspartate aminotransferase: A6E01_16095.
- 3-Sulfino-L-alanine <=> Sulfur dioxide. 3-Sulfino-L-alanine <=> L-Alanine + Sulfur dioxide (R00863, EC 4.1.1.12). Catalysed by aspartate 4-decarboxylase: A6E01_18540.
- L-Cysteine + [Enzyme]-cysteine <=> [Enzyme]-S-sulfanylcysteine. [Enzyme]-cysteine + L-Cysteine <=> [Enzyme]-S-sulfanylcysteine + L-Alanine (R07460, EC 2.8.1.7). Catalysed by cysteine desulfurase: A6E01_10330.
- Taurine <=> Sulfoacetaldehyde. Taurine + 2-Oxoglutarate <=> Sulfoacetaldehyde + L-Glutamate (R01684, EC 2.6.1.55). Catalysed by taurine---2-oxoglutarate transaminase: A6E01_10125.
- Sulfoacetaldehyde <=> 2-Hydroxyethanesulfonate. Sulfoacetaldehyde + NADPH + H+ <=> 2-Hydroxyethanesulfonate + NADP+ (R02600, EC 1.1.1.313). Catalysed by sulfoacetaldehyde reductase: A6E01_10135.
- Mercaptopyruvate <=> L-Cysteine. L-Cysteine + 2-Oxoglutarate <=> Mercaptopyruvate + Glutamate (R00896, EC 2.6.1.1). Catalysed by aspartate aminotransferase: A6E01_16095.
- Methylglyoxal <=> Hydroxyacetone. Methylglyoxal + NADPH + H+ <=> Hydroxyacetone + NADP+ (R02528, EC 1.1.1.-). Catalysed by NADP-dependent alcohol dehydrogenase: A6E01_15405.
- Phosphoenolpyruvate <=> Pyruvate. Nucleoside triphosphate + Pyruvate <=> NDP + Phosphoenolpyruvate (R02320, EC 2.7.1.40). Catalysed by pyruvate kinase: A6E01_01690.
- Oxaloacetate <=> L-Aspartate. L-Aspartate + H2O + Oxygen <=> Oxaloacetate + Ammonia + Hydrogen peroxide (R00357, EC 1.4.3.16). Catalysed by L-aspartate oxidase: A6E01_10935.
- Oxaloacetate <=> Pyruvate. Oxaloacetate + 2 Sodium cation <=> Pyruvate + CO2 + 2 Sodium cation (R12212, EC 7.2.4.2). Catalysed by oxaloacetate decarboxylase (Na+ extruding) subunit alpha: A6E01_10725; oxaloacetate decarboxylase (Na+ extruding) subunit gamma: A6E01_10730; carboxybiotin decarboxylase: A6E01_10720.
- Glyoxylate <=> Glycolate. Glycolate + NAD+ <=> Glyoxylate + NADH + H+ (R00717, EC 1.1.1.29). Catalysed by glycerate dehydrogenase: A6E01_01505.
- 2-Oxoglutarate <=> Succinyl-CoA. 2-Oxoglutarate + CoA + NAD+ <=> Succinyl-CoA + CO2 + NADH + H+ (R08549, EC 1.2.1.105). Catalysed by 2-oxoglutarate dehydrogenase E1 component: A6E01_09210; dihydrolipoyl dehydrogenase: A6E01_01050, A6E01_10600; 2-oxoglutarate dehydrogenase E2 component (dihydrolipoamide succinyltransferase): A6E01_09205.
- D-Glutamate <=> D-Glutamine. D-Glutamine + H2O <=> D-Glutamate + Ammonia (R01579, EC 3.5.1.2). Catalysed by glutaminase: A6E01_11110.
- L-Glutamine <=> D-Glutamine (R00579, EC 5.1.1.10). Catalysed by amino-acid racemase: A6E01_08745.
- 2-Methylprop-2-enoyl-CoA <=> (S)-3-Hydroxyisobutyryl-CoA. 2-Methylprop-2-enoyl-CoA + H2O <=> (S)-3-Hydroxyisobutyryl-CoA (R04224, EC 4.2.1.17). Catalysed by 3-hydroxyacyl-CoA dehydrogenase / enoyl-CoA hydratase / 3-hydroxybutyryl-CoA epimerase: A6E01_08575; 3-hydroxyacyl-CoA dehydrogenase / enoyl-CoA hydratase / 3-hydroxybutyryl-CoA epimerase / enoyl-CoA isomerase: A6E01_12975.
- (S)-Methylmalonate semialdehyde <=> Propanoyl-CoA. (S)-Methylmalonate semialdehyde + CoA + NAD+ <=> Propanoyl-CoA + CO2 + NADH + H+ (R00935, EC 1.2.1.27). Catalysed by malonate-semialdehyde dehydrogenase (acetylating) / methylmalonate-semialdehyde dehydrogenase: A6E01_17910.
- (S)-Methylmalonate semialdehyde <=> L-3-Aminoisobutanoate. L-Alanine + (S)-Methylmalonate semialdehyde <=> Pyruvate + L-3-Aminoisobutanoate (R04187, EC 2.6.1.18). Catalysed by beta-alanine--pyruvate transaminase: A6E01_17915.
- (S)-Methylmalonate semialdehyde <=> L-3-Aminoisobutanoate. L-3-Aminoisobutanoate + 2-Oxoglutarate <=> (S)-Methylmalonate semialdehyde + L-Glutamate (R04188, EC 2.6.1.22). Catalysed by 4-aminobutyrate aminotransferase / (S)-3-amino-2-methylpropionate transaminase / 5-aminovalerate transaminase: A6E01_13710.
- 2-Phenylacetamide <=> Phenylacetic acid. 2-Phenylacetamide + H2O <=> Phenylacetic acid + Ammonia (R02540, EC 3.5.1.4). Catalysed by amidase: A6E01_17800.
- L-Phenylalanine <=> N-Acetyl-L-phenylalanine. Acetyl-CoA + L-Phenylalanine <=> CoA + N-Acetyl-L-phenylalanine (R00693, EC 2.3.1.53). Catalysed by L-phenylalanine/L-methionine N-acetyltransferase: A6E01_06380.
- L-Phenylalanine <=> 2-Phenylacetamide. L-Phenylalanine + Oxygen <=> 2-Phenylacetamide + CO2 (R00698, EC 1.11.1.21). Catalysed by catalase-peroxidase: A6E01_16030.
- Mandelonitrile <=> Prunasin. Prunasin + H2O <=> Mandelonitrile + D-Glucose (R02558, EC 3.2.1.21). Catalysed by beta-glucosidase: A6E01_04390, A6E01_04570, A6E01_09025, A6E01_13560, A6E01_16055, A6E01_18685.
- Prunasin <=> Amygdalin. Prunasin + D-Glucose <=> Amygdalin + H2O (R02985, EC 3.2.1.21). Catalysed by beta-glucosidase: A6E01_04390, A6E01_04570, A6E01_09025, A6E01_13560, A6E01_16055, A6E01_18685.
- Quercetin <=> Isoquercitrin. Isoquercitrin + H2O <=> Quercetin + beta-D-Glucose (R13065, EC 3.2.1.21). Catalysed by beta-glucosidase: A6E01_04390, A6E01_04570, A6E01_09025, A6E01_13560, A6E01_16055, A6E01_18685.
- 4-Coumaryl alcohol <=> p-Hydroxyphenyl lignin (R04007, EC 1.11.1.21). Catalysed by catalase-peroxidase: A6E01_16030.
- Coniferyl alcohol <=> Guaiacyl lignin (R02596, EC 1.11.1.21). Catalysed by catalase-peroxidase: A6E01_16030.
- Sinapyl alcohol <=> Syringyl lignin (R03919, EC 1.11.1.21). Catalysed by catalase-peroxidase: A6E01_16030.
- Itaconate <=> Itaconyl-CoA. ATP + Itaconate + CoA <=> ADP + Orthophosphate + Itaconyl-CoA (R02404, EC 6.2.1.5). Catalysed by succinyl-CoA synthetase alpha subunit: A6E01_09195; succinyl-CoA synthetase beta subunit: A6E01_09200.
- Glycerone phosphate <=> Methylglyoxal. Glycerone phosphate <=> Methylglyoxal + Orthophosphate (R01016, EC 4.2.3.3). Catalysed by methylglyoxal synthase: A6E01_14430.
- GTP <=> GMP. GTP + H2O <=> GMP + Diphosphate (R00426, EC 3.6.1.9). Catalysed by nucleoside triphosphate diphosphatase: A6E01_10860.
- GTP <=> Guanosine 3'-diphosphate 5'-triphosphate. ATP + GTP <=> AMP + Guanosine 3'-diphosphate 5'-triphosphate (R00429, EC 2.7.6.5). Catalysed by GTP pyrophosphokinase: relA (A6E01_10865); GTP diphosphokinase / guanosine-3',5'-bis(diphosphate) 3'-diphosphatase: A6E01_12350.
- Guanosine 3'-diphosphate 5'-triphosphate <=> Guanosine 3',5'-bis(diphosphate). Guanosine 3'-diphosphate 5'-triphosphate + H2O <=> Guanosine 3',5'-bis(diphosphate) + Orthophosphate (R03409, EC 3.6.1.11, 3.6.1.40). Catalysed by exopolyphosphatase / guanosine-5'-triphosphate,3'-diphosphate pyrophosphatase: A6E01_02550, A6E01_12815.
- Guanosine 3',5'-bis(diphosphate) <=> GDP. Guanosine 3',5'-bis(diphosphate) + H2O <=> GDP + Diphosphate (R00336, EC 3.1.7.2). Catalysed by GTP diphosphokinase / guanosine-3',5'-bis(diphosphate) 3'-diphosphatase: A6E01_12350.
- GDP <=> GTP. GTP + Pyruvate <=> GDP + Phosphoenolpyruvate (R00430, EC 2.7.1.40). Catalysed by pyruvate kinase: A6E01_01690.
- GTP <=> 3',5'-Cyclic GMP. GTP <=> 3',5'-Cyclic GMP + Diphosphate (R00434, EC 4.6.1.1). Catalysed by adenylate cyclase, class 1: A6E01_00335.
- GMP <=> Guanosine. ATP + Guanosine <=> ADP + GMP (R01228, EC 2.7.1.73). Catalysed by inosine kinase: A6E01_05255, A6E01_16005.
- Guanine <=> GMP. GMP + Diphosphate <=> Guanine + 5-Phospho-alpha-D-ribose 1-diphosphate (R01229, EC 2.4.2.22, 2.4.2.8). Catalysed by hypoxanthine phosphoribosyltransferase: A6E01_05960, A6E01_10595; xanthine phosphoribosyltransferase: A6E01_09925.
- Xanthine <=> Xanthosine 5'-phosphate. Xanthosine 5'-phosphate + Diphosphate <=> Xanthine + 5-Phospho-alpha-D-ribose 1-diphosphate (R02142, EC 2.4.2.22, 2.4.2.8). Catalysed by hypoxanthine phosphoribosyltransferase: A6E01_05960, A6E01_10595; xanthine phosphoribosyltransferase: A6E01_09925.
- Xanthosine 5'-phosphate <=> Xanthosine. Xanthosine 5'-phosphate + H2O <=> Xanthosine + Orthophosphate (R02719, EC 3.1.3.5). Catalysed by 5'-nucleotidase: A6E01_16520, A6E01_20830; 5'/3'-nucleotidase: A6E01_10825; 5'-nucleotidase / UDP-sugar diphosphatase: ushA.
- Xanthosine <=> Xanthine. Xanthosine + Orthophosphate <=> Xanthine + alpha-D-Ribose 1-phosphate (R02297, EC 2.4.2.1). Catalysed by purine-nucleoside phosphorylase: A6E01_02820.
- dGTP <=> dGMP. dGTP + H2O <=> dGMP + Diphosphate (R01855, EC 3.6.1.-). Catalysed by XTP/dITP diphosphohydrolase: A6E01_11100.
- dGTP <=> Deoxyguanosine. dGTP + H2O <=> Deoxyguanosine + Triphosphate (R01856, EC 3.1.5.1). Catalysed by dGTPase: A6E01_03710.
- Deoxyguanosine <=> dGMP. dGMP + H2O <=> Deoxyguanosine + Orthophosphate (R01968, EC 3.1.3.5, 3.1.3.89). Catalysed by 5'-nucleotidase: A6E01_16520, A6E01_20830; 5'/3'-nucleotidase: A6E01_10825; 5'-deoxynucleotidase: A6E01_03715; 5'-nucleotidase / UDP-sugar diphosphatase: ushA.
- Deoxyguanosine <=> Guanine. Deoxyguanosine + Orthophosphate <=> Guanine + 2-Deoxy-D-ribose 1-phosphate (R01969, EC 2.4.2.1). Catalysed by purine-nucleoside phosphorylase: A6E01_02820.
- GTP <=> dGTP. GTP + Formate <=> dGTP + CO2 + H2O (R11633, EC 1.1.98.6). Catalysed by ribonucleoside-triphosphate reductase (formate): A6E01_16085.
- Dihydrofolate <=> Folate. Dihydrofolate + NAD+ <=> Folate + NADH + H+ (R02235, EC 1.5.1.3). Catalysed by dihydrofolate reductase: A6E01_01575.
- Folate <=> Tetrahydrofolate. Tetrahydrofolate + 2 NAD+ <=> Folate + 2 NADH + 2 H+ (R00937, EC 1.5.1.3). Catalysed by dihydrofolate reductase: A6E01_01575.
- Tetrahydrofolate <=> 10-Formyltetrahydrofolate. 10-Formyltetrahydrofolate + H2O <=> Formate + Tetrahydrofolate (R00944, EC 3.5.1.10). Catalysed by formyltetrahydrofolate deformylase: A6E01_09110.
- Folinic acid <=> 5,10-Methenyltetrahydrofolate. ATP + Folinic acid + H+ <=> ADP + Orthophosphate + 5,10-Methenyltetrahydrofolate (R02301, EC 6.3.3.2). Catalysed by 5-formyltetrahydrofolate cyclo-ligase: A6E01_10985.
- Tetrahydrofolate <=> 10-Formyltetrahydrofolate. L-Methionyl-tRNA + 10-Formyltetrahydrofolate <=> Tetrahydrofolate + N-Formylmethionyl-tRNA (R03940, EC 2.1.2.9). Catalysed by methionyl-tRNA formyltransferase: A6E01_00215.
- Tetrahydrofolate <=> 5,10-Methenyltetrahydrofolate. 5'-Phosphoribosylglycinamide + 5,10-Methenyltetrahydrofolate + H2O <=> 5'-Phosphoribosyl-N-formylglycinamide + Tetrahydrofolate (R04326, EC 2.1.2.2). Catalysed by phosphoribosylglycinamide formyltransferase 1: A6E01_09570.
- Folate <=> Tetrahydrofolate. Tetrahydrofolate + 2 NADP+ <=> Folate + 2 NADPH + 2 H+ (R00940, EC 1.5.1.3). Catalysed by dihydrofolate reductase: A6E01_01575.
- Dihydrofolate <=> Folate. Dihydrofolate + NADP+ <=> Folate + NADPH + H+ (R02236, EC 1.5.1.3). Catalysed by dihydrofolate reductase: A6E01_01575.
- L-Methionine <=> Methanethiol. O-Acetyl-L-homoserine + Methanethiol <=> L-Methionine + Acetate (R00651, EC 2.5.1.49). Catalysed by O-acetylhomoserine (thiol)-lyase: A6E01_01400.
- Thiosulfate <=> Sulfite. Thiosulfate + Cyanide ion <=> Sulfite + Thiocyanate (R01931, EC 2.8.1.1). Catalysed by thiosulfate/3-mercaptopyruvate sulfurtransferase: A6E01_06045; thiosulfate sulfurtransferase: A6E01_12625; thiosulfate sulfurtransferase: A6E01_07835.
- P1,P4-Bis(5'-adenosyl)tetraphosphate <=> ADP. P1,P4-Bis(5'-adenosyl)tetraphosphate + H2O <=> 2 ADP (R00125, EC 3.6.1.41). Catalysed by bis(5'-nucleosyl)-tetraphosphatase (symmetrical): A6E01_01580.
- AMP <=> Adenine. AMP + H2O <=> Adenine + D-Ribose 5-phosphate (R00182, EC 3.2.2.4). Catalysed by pyrimidine/purine-5'-nucleotide nucleosidase: A6E01_09820.
- Adenosine <=> Adenine. Adenosine + Orthophosphate <=> Adenine + alpha-D-Ribose 1-phosphate (R01561, EC 2.4.2.1). Catalysed by purine-nucleoside phosphorylase: A6E01_02820; purine-nucleoside/S-methyl-5'-thioadenosine phosphorylase / adenosine deaminase: A6E01_02460.
- AMP <=> Adenine. AMP + Diphosphate <=> Adenine + 5-Phospho-alpha-D-ribose 1-diphosphate (R00190, EC 2.4.2.7). Catalysed by adenine phosphoribosyltransferase: A6E01_08440.
- ATP <=> AMP. ATP + H2O <=> AMP + Diphosphate (R00087, EC 3.6.1.9). Catalysed by nucleoside triphosphate diphosphatase: A6E01_10860.
- ATP <=> 3',5'-Cyclic AMP. ATP <=> 3',5'-Cyclic AMP + Diphosphate (R00089, EC 4.6.1.1). Catalysed by adenylate cyclase, class 1: A6E01_00335.
- 3',5'-Cyclic AMP <=> AMP. 3',5'-Cyclic AMP + H2O <=> AMP (R00191, EC 3.1.4.53). Catalysed by 3',5'-cyclic-AMP phosphodiesterase: A6E01_01945.
- dATP <=> dADP. dATP + Pyruvate <=> dADP + Phosphoenolpyruvate (R01138, EC 2.7.1.40). Catalysed by pyruvate kinase: A6E01_01690.
- dADP <=> dAMP. ATP + dAMP <=> ADP + dADP (R01547, EC 2.7.4.3). Catalysed by adenylate kinase: A6E01_09370.
- dAMP <=> Deoxyadenosine. dAMP + H2O <=> Deoxyadenosine + Orthophosphate (R02088, EC 3.1.3.5, 3.1.3.89). Catalysed by 5'-nucleotidase: A6E01_16520, A6E01_20830; 5'/3'-nucleotidase: A6E01_10825; 5'-deoxynucleotidase: A6E01_03715; 5'-nucleotidase / UDP-sugar diphosphatase: ushA.
- Deoxyadenosine <=> Deoxyinosine. Deoxyadenosine + H2O <=> Deoxyinosine + Ammonia (R02556, EC 3.5.4.4). Catalysed by adenosine deaminase: A6E01_15470.
- Deoxyadenosine <=> Adenine. Deoxyadenosine + Orthophosphate <=> Adenine + 2-Deoxy-D-ribose 1-phosphate (R02557, EC 2.4.2.1). Catalysed by purine-nucleoside phosphorylase: A6E01_02820.
- ATP <=> dATP. ATP + Formate <=> dATP + CO2 + H2O (R11634, EC 1.1.98.6). Catalysed by ribonucleoside-triphosphate reductase (formate): A6E01_16085.
- Dimethyl sulfide <=> Dimethyl sulfoxide. Dimethyl sulfide + Menaquinone + H2O <=> Dimethyl sulfoxide + Menaquinol (R09501, EC 1.8.5.3). Catalysed by anaerobic dimethyl sulfoxide reductase subunit C: A6E01_06875.
- L-Methionine <=> L-Methionine S-oxide. L-Methionine + Thioredoxin disulfide + H2O <=> L-Methionine S-oxide + Thioredoxin (R02025, EC 1.8.4.14). Catalysed by L-methionine (R)-S-oxide reductase: A6E01_06665.
- Cob(I)yrinate a,c diamide <=> Adenosyl cobyrinate a,c diamide. Cob(I)yrinate a,c diamide + ATP <=> Adenosyl cobyrinate a,c diamide + Triphosphate (R05220, EC 2.5.1.17). Catalysed by cob(I)alamin adenosyltransferase: A6E01_06820; cob(I)alamin adenosyltransferase: A6E01_08740.
- 1-(5'-Phosphoribosyl)-5-amino-4-imidazolecarboxamide <=> 5-Amino-4-imidazolecarboxyamide. 1-(5'-Phosphoribosyl)-5-amino-4-imidazolecarboxamide + Diphosphate <=> 5-Amino-4-imidazolecarboxyamide + 5-Phospho-alpha-D-ribose 1-diphosphate (R04378, EC 2.4.2.7). Catalysed by adenine phosphoribosyltransferase: A6E01_08440.
- IMP <=> Inosine. ATP + Inosine <=> ADP + IMP (R01131, EC 2.7.1.73). Catalysed by inosine kinase: A6E01_05255, A6E01_16005.
- Hypoxanthine <=> Adenine. Adenine + H2O <=> Hypoxanthine + Ammonia (R01244, EC 3.5.4.2). Catalysed by adenine deaminase: A6E01_06280.
- Hypoxanthine <=> Deoxyinosine. Deoxyinosine + Orthophosphate <=> Hypoxanthine + 2-Deoxy-D-ribose 1-phosphate (R02748, EC 2.4.2.1). Catalysed by purine-nucleoside phosphorylase: A6E01_02820.
- IMP <=> Hypoxanthine. IMP + Diphosphate <=> Hypoxanthine + 5-Phospho-alpha-D-ribose 1-diphosphate (R01132, EC 2.4.2.8). Catalysed by hypoxanthine phosphoribosyltransferase: A6E01_05960, A6E01_10595.
- IMP <=> GMP. IMP + Ammonia + NADP+ <=> GMP + NADPH + H+ (R01134, EC 1.7.1.7). Catalysed by GMP reductase: A6E01_14880.
- Dimethylallyl diphosphate <=> tRNA containing 6-isopentenyladenosine. Dimethylallyl diphosphate + tRNA adenine <=> Diphosphate + tRNA containing 6-isopentenyladenosine (R01122, EC 2.5.1.75). Catalysed by tRNA dimethylallyltransferase: A6E01_11885.
- 3-Methyl-2-oxobutanoic acid <=> L-Valine. L-Valine + Pyruvate <=> 3-Methyl-2-oxobutanoic acid + L-Alanine (R01215, EC 2.6.1.66). Catalysed by valine--pyruvate aminotransferase: A6E01_13015; alanine-synthesizing transaminase: A6E01_03720.
- 2-Oxobutanoate <=> Propanoyl-CoA. 2-Oxobutanoate + CoA <=> Propanoyl-CoA + Formate (R06987, EC 2.3.1.54). Catalysed by formate C-acetyltransferase: A6E01_05080.
- alpha-D-Glucose <=> D-Fructose (R00878, EC 5.3.1.5). Catalysed by xylose isomerase: A6E01_11235, A6E01_11280.
- D-Fructose <=> D-Fructose 6-phosphate. ATP + D-Fructose <=> ADP + D-Fructose 6-phosphate (R00760, EC 2.7.1.4). Catalysed by fructokinase: A6E01_15700.
- D-Fructose 1-phosphate <=> Glycerone phosphate. D-Fructose 1-phosphate <=> Glycerone phosphate + D-Glyceraldehyde (R02568, EC 4.1.2.13). Catalysed by fructose-bisphosphate aldolase, class II: A6E01_11010.
- D-Fructose 1-phosphate <=> D-Fructose 1,6-bisphosphate. ATP + D-Fructose 1-phosphate <=> ADP + D-Fructose 1,6-bisphosphate (R13203, EC 2.7.1.56). Catalysed by 1-phosphofructokinase: A6E01_16865.
- D-Fructose <=> D-Fructose 1-phosphate. Protein N(pi)-phospho-L-histidine + D-Fructose <=> Protein histidine + D-Fructose 1-phosphate (R03232, EC 2.7.1.202). Catalysed by fructose PTS system EIIBC or EIIC component: A6E01_16870.
- alpha-D-Glucose <=> beta-D-Glucose (R01602, EC 5.1.3.3). Catalysed by aldose 1-epimerase: A6E01_02985, A6E01_17875.
- alpha-D-Glucose 6-phosphate <=> alpha-D-Glucose. Protein N(pi)-phospho-L-histidine + D-Glucose <=> Protein histidine + alpha-D-Glucose 6-phosphate (R02738, EC 2.7.1.199). Catalysed by sugar PTS system EIIA component: A6E01_09465; glucose PTS system EIICB or EIICBA component: A6E01_07565, A6E01_08800.
- CTP <=> CMP. CTP + H2O <=> CMP + Diphosphate (R00515, EC 3.6.1.9, 3.6.1.-). Catalysed by nucleoside triphosphate diphosphatase: A6E01_10860; nucleoside triphosphate pyrophosphatase: A6E01_11505.
- CMP <=> Cytosine. CMP + H2O <=> Cytosine + D-Ribose 5-phosphate (R00510, EC 3.2.2.10). Catalysed by pyrimidine/purine-5'-nucleotide nucleosidase: A6E01_09820.
- CMP <=> Cytidine. CMP + H2O <=> Cytidine + Orthophosphate (R00511, EC 3.1.3.5). Catalysed by 5'-nucleotidase: A6E01_16520, A6E01_20830; 5'/3'-nucleotidase: A6E01_10825; 5'-nucleotidase / UDP-sugar diphosphatase: ushA.
- Cytidine <=> Uridine. Cytidine + H2O <=> Uridine + Ammonia (R01878, EC 3.5.4.5). Catalysed by cytidine deaminase: A6E01_06195.
- Uracil <=> Cytosine. Cytosine + H2O <=> Uracil + Ammonia (R00974, EC 3.5.4.1). Catalysed by cytosine/creatinine deaminase: A6E01_13760.
- CMP <=> Cytidine. ATP + Cytidine <=> ADP + CMP (R00513, EC 2.7.1.48). Catalysed by uridine kinase: A6E01_08755.
- CMP <=> Cytidine. UTP + Cytidine <=> UDP + CMP (R00516). Catalysed by uridine kinase: A6E01_08755.
- CMP <=> Cytidine. GTP + Cytidine <=> GDP + CMP (R00517, EC 2.7.1.48). Catalysed by uridine kinase: A6E01_08755.
- CMP <=> Cytidine. dATP + Cytidine <=> dADP + CMP (R01548). Catalysed by uridine kinase: A6E01_08755.
- CMP <=> Cytidine. dGTP + Cytidine <=> dGDP + CMP (R02091). Catalysed by uridine kinase: A6E01_08755.
- CMP <=> Cytidine. dCTP + Cytidine <=> dCDP + CMP (R02371). Catalysed by uridine kinase: A6E01_08755.
- CMP <=> Cytidine. dUTP + Cytidine <=> dUDP + CMP (R02372). Catalysed by uridine kinase: A6E01_08755.
- CDP <=> CMP. ATP + CMP <=> ADP + CDP (R00512, EC 2.7.4.25). Catalysed by CMP/dCMP kinase: A6E01_08320.
- dUDP <=> dUMP. ATP + dUMP <=> ADP + dUDP (R02098, EC 2.7.4.9). Catalysed by dTMP kinase: A6E01_08815.
- dUMP <=> dCMP. dCMP + H2O <=> dUMP + Ammonia (R01663, EC 3.5.4.12). Catalysed by dCMP deaminase: A6E01_06270.
- dUTP <=> UTP. UTP + Formate <=> dUTP + CO2 + H2O (R11635, EC 1.1.98.6). Catalysed by ribonucleoside-triphosphate reductase (formate): A6E01_16085.
- CTP <=> dCTP. CTP + Formate <=> dCTP + CO2 + H2O (R11636, EC 1.1.98.6). Catalysed by ribonucleoside-triphosphate reductase (formate): A6E01_16085.
- Glutaconyl-1-CoA <=> Crotonoyl-CoA. Glutaconyl-1-CoA <=> Crotonoyl-CoA + CO2 (R03028, EC 1.3.8.6, 7.2.4.5). Catalysed by carboxybiotin decarboxylase: A6E01_10720.

Name of this pathway: Metabolic pathways - Vibrio breoganii
KEGG pathway vbr01100
